AGORA2 Streptococcus agalactiae CCUG 29376: Glycolysis/gluconeogenesis
Organism: Streptococcus agalactiae CCUG 29376
34 reactions and 47 genes.

- H2O + Salicin 6-phosphate => 2-(Hydroxymethyl)phenol + D-Glucose 6-phosphate in the cytosol. 6-phospho-beta-glucosidase (EC 3.2.1.86), encoded by SAG0055_RS118420 or SAG0055_RS119740 or WP_000215675.1 or WP_000989485.1. MetaNetX MNXR68225.
- D-Glucose 6-phosphate <=> beta-D-glucose 6-phosphate in the cytosol. alpha-D-Glucose 6-phosphate ketol-isomerase (EC 5.3.1.9), encoded by QOR44_RS02235 or SAG0055_RS112015. MetaNetX MNXR69084.
- beta-D-glucose 6-phosphate <=> D-Fructose 6-phosphate in the cytosol. beta-D-Glucose 6-phosphate ketol-isomerase (EC 5.3.1.9), encoded by SAG0055_RS112015 or QOR44_RS02235. MetaNetX MNXR82946.
- ATP + D-Fructose 6-phosphate => ADP + D-Fructose 1,6-bisphosphate + H+ in the cytosol. Phosphofructokinase (EC 2.7.1.11), encoded by 1105255.3.624_22.peg. MetaNetX MNXR102507.
- D-Fructose 1,6-bisphosphate <=> Dihydroxyacetone phosphate + Glyceraldehyde 3-phosphate in the cytosol. Fructose-Bisphosphate Aldolase (EC 4.1.2.13), encoded by 1105255.3.1571_5.peg. Rhea 14732; KEGG R01068; MetaNetX MNXR99459.
- Dihydroxyacetone phosphate <=> Glyceraldehyde 3-phosphate in the cytosol. Triose-Phosphate Isomerase (EC 5.3.1.1), encoded by 1105255.3.1032_45.peg. KEGG R01015; MetaNetX MNXR104918.
- Glyceraldehyde 3-phosphate + H2O + NADP+ => 3-Phospho-D-glycerate + 2 H+ + NADPH in the cytosol. glyceraldehyde-3-phosphate dehydrogenase (NADP+) irreversible, encoded by SAG0055_RS119590.
- 3-Phospho-D-glycerate + ATP <=> 3-Phospho-D-glyceroyl phosphate + ADP in the cytosol. Phosphoglycerate Kinase (EC 2.7.2.3), encoded by 1105255.3.1783_30.peg. Rhea 14804; KEGG R01512; MetaNetX MNXR102538.
- Glyceraldehyde 3-phosphate + NAD+ + phosphate <=> 3-Phospho-D-glyceroyl phosphate + H+ + NADH in the cytosol. Glyceraldehyde-3-Phosphate Dehydrogenase (EC 1.2.1.12, 1.2.1.59), no gene assigned. Rhea 10303; KEGG R01061; MetaNetX MNXR100040.
- Glyceraldehyde 3-phosphate + NADP+ + phosphate <=> 3-Phospho-D-glyceroyl phosphate + H+ + NADPH in the cytosol. D-Glyceraldehyde-3-phosphate:NADP+ oxidoreductase(phosphorylating) (EC 1.2.1.13, 1.2.1.59), encoded by 1105255.3.530_12.peg. MetaNetX MNXR50925.
- D-Glycerate 2-phosphate <=> 3-Phospho-D-glycerate in the cytosol. Phosphoglycerate Mutase (EC 5.4.2.1, 5.4.2.11, 5.4.2.12), encoded by 1105255.3.1033_33.peg. Rhea 15904; KEGG R01518; MetaNetX MNXR102547.
- D-Fructose 1,6-bisphosphate + H2O => D-Fructose 6-phosphate + phosphate in the cytosol. Fructose-Bisphosphatase (EC 3.1.3.11), encoded by 1105255.3.1081_9.peg. MetaNetX MNXR99465.
- D-Glucose 6-phosphate <=> D-Fructose 6-phosphate in the cytosol. Glucose-6-Phosphate Isomerase (EC 5.3.1.9), encoded by 1105255.3.2118_27.peg. MetaNetX MNXR102535.
- D-Glucose 1-phosphate <=> D-Glucose 6-phosphate in the cytosol. Phosphoglucomutase (EC 5.4.2.2, 5.4.2.5, 5.4.2.8), encoded by SAG0055_RS118250 or WP_000222544.1 or WP_001106852.1. KEGG R08639; MetaNetX MNXR102548.
- H2O + Salicin 6-phosphate => 2-(Hydroxymethyl)phenol + beta-D-glucose 6-phosphate in the cytosol. Salicin 6 phosphate glucohydrolase (EC 3.2.1.86), encoded by (SAG0055_RS118420 or SAG0055_RS119740 or WP_000989485.1 or WP_000215675.1) or (SAG0055_RS119740 or SAG0055_RS118420 or WP_000215675.1 or WP_000989485.1). MetaNetX MNXR54928.
- Arbutin 6-phosphate + H2O => D-Glucose 6-phosphate + Hydroquinone in the cytosol. Arbutin 6-phosphate glucohydrolase (EC 3.2.1.86), encoded by SAG0055_RS119740 or SAG0055_RS118420 or WP_000989485.1 or WP_000215675.1. MetaNetX MNXR80352.
- Arbutin 6-phosphate + H2O => beta-D-glucose 6-phosphate + Hydroquinone in the cytosol. Arbutin 6-phosphate glucohydrolase (EC 3.2.1.86), encoded by (SAG0055_RS118420 or SAG0055_RS119740 or WP_000215675.1 or WP_000989485.1) or (SAG0055_RS118420 or SAG0055_RS119740 or WP_000989485.1 or WP_000215675.1). MetaNetX MNXR79708.
- Ethanol + NAD+ <=> Acetaldehyde + H+ + NADH in the cytosol. alcohol dehydrogenase (ethanol) (EC 1.1.1.1, 1.1.1.71), encoded by (SAG0055_RS115150 or QOR44_RS07990 or SAG0055_RS115145) or (SAG0055_RS115150 or QOR44_RS07990 or SAG0055_RS115145). Rhea 25293; KEGG R00754; MetaNetX MNXR95725.
- Acetaldehyde + H2O + NAD+ => Acetate + 2 H+ + NADH in the cytosol. Aldehyde Dehydrogenase (Acetaldehyde, NAD) (EC 1.2.1.3, 1.2.1.5), encoded by WP_000323650.1. Rhea 25297; KEGG R00710; MetaNetX MNXR95749.
- Acetate + ATP + CoA => Acetyl-CoA + AMP + Diphosphate in the cytosol. Acetyl Coenzyme A Synthetase (EC 6.2.1.1), no gene assigned. Rhea 23179; KEGG R00235; MetaNetX MNXR95413.
- S-Acetyldihydrolipoamide + CoA <=> Acetyl-CoA + dihydrolipoamide in the cytosol. pyruvate dehydrogenase (dihydrolipoamide) reversible (EC 2.3.1.12), encoded by SAG0055_RS119315. MetaNetX MNXR55828.
- dihydrolipoamide + NAD+ => H+ + lipoamide + NADH in the cytosol. pyruvate dehydrogenase (dihydrolipoamide dehydrogenase) (EC 1.8.1.4), encoded by SAG0055_RS119310 or SAG0055_RS116030. MetaNetX MNXR55548.
- D-Glyceraldehyde + H2O + NAD+ => D-glycerate + 2 H+ + NADH in the cytosol. aldehyde dehydrogenase D glyceraldehyde NAD, encoded by WP_000323650.1.
- 6-Phospho-beta-D-glucosyl-(1,4)-D-glucose + H2O => D-Glucose 6-phosphate + D-glucose in the cytosol. 6-phospho-beta-glucosidase (EC 3.2.1.86), encoded by (SAG0055_RS119740 or SAG0055_RS118420 or WP_000989485.1 or WP_000215675.1) or (WP_000215675.1 or WP_000989485.1 or SAG0055_RS118420 or SAG0055_RS119740). MetaNetX MNXR93692.
- beta D-glucose <=> D-glucose in the cytosol. aldose 1-epimerase (glucose), reversible (EC 5.1.3.3), encoded by SAG0055_RS116560 or SAG0055_RS116555 or WP_000119700.1. MetaNetX MNXR93728.
- ATP + D-glucose => ADP + D-Glucose 6-phosphate + H+ in the cytosol. Hexokinase (D-Glucose:ATP) (EC 2.7.1.1, 2.7.1.2), encoded by WP_000038546.1 or SAG0055_RS116740. Rhea 17828; KEGG R00299; MetaNetX MNXR100612.
- D-Glycerate 2-phosphate <=> H2O + Phosphoenolpyruvate in the cytosol. Enolase (EC 4.2.1.11), encoded by 1105255.3.1199_3.peg. Rhea 10167; KEGG R00658; MetaNetX MNXR97932.
- ADP + H+ + Phosphoenolpyruvate => ATP + Pyruvate in the cytosol. Pyruvate Kinase (EC 2.7.1.40), encoded by 1105255.3.625_36.peg. Rhea 18160; KEGG R00200; MetaNetX MNXR103371.
- L-lactate + NAD+ <=> H+ + NADH + Pyruvate in the cytosol. L-Lactate Dehydrogenase (EC 1.1.1.27), encoded by (SAG0055_RS119070 or SAG0055_RS114585 or QOR44_RS04470 or WP_000197055.1) or (WP_000197055.1 or SAG0055_RS119070 or SAG0055_RS114585 or QOR44_RS04470). Rhea 23447; KEGG R00703; MetaNetX MNXR101040.
- ATP + phosphate + Pyruvate => AMP + H+ + Phosphoenolpyruvate + Diphosphate in the cytosol. Pyruvate,phosphate dikinase. (EC 2.7.9.1), encoded by WP_000448264.1 or SAG0055_RS114070. MetaNetX MNXR4389.
- ATP + D-Fructose 1-phosphate => ADP + D-Fructose 1,6-bisphosphate + H+ in the cytosol. fructose-1-phosphate kinase (EC 2.7.1.56), encoded by (WP_000604245.1 or SAG0055_RS112840) and (SAG0055_RS121585 or WP_000640758.1). MetaNetX MNXR2301.
- ATP + D-Glucose 1-phosphate + H+ => ADP alpha-D-glucoside(2-) + Diphosphate in the cytosol. glucose-1-phosphate adenylyltransferase (EC 2.7.7.27), encoded by (WP_000787290.1 or SAG0055_RS119445) and SAG0055_RS119440. MetaNetX MNXR33815.
- ATP + beta D-glucose => ADP + beta-D-glucose 6-phosphate + H+ in the cytosol. ATPD-glucose 6-phosphotransferase (EC 2.7.1.1), encoded by WP_000038546.1 or SAG0055_RS116740. MetaNetX MNXR5673.
- ATP + D-Tagatose 6-phosphate => ADP + H+ + D-Tagatose 1,6-biphosphate in the cytosol. Phosphofructokinase (EC 2.7.1.11), encoded by ((SAG0055_RS112840 or WP_000604245.1) and (SAG0055_RS121585 or WP_000640758.1)) or SAG0055_RS119155 or SAG0055_RS113265. MetaNetX MNXR4173.